1496.16373.PATRIC.KEGGprot.bhi (csbl/cdifficile_diet_interactions): D-Arginine and D-ornithine metabolism
Organism: an organism or community that the file does not name
4 reactions and 4 genes.
The model file names no subsystems; reactions are grouped by the subsystem or pathway that their identifiers have in BiGG, VMH, KEGG or MetaCyc, so a group may be only a fragment of its pathway.
The model names genes by KEGG entries, such as cdf:CD630_04480. These are probably homologs, not this organism's own genes.

1. Ornithine Racemase (rxn00472_c), EC 5.1.1.10, 5.1.1.12, 5.1.1.9
   Ornithine ⇌ D-Ornithine  (cytosol)
   Genes: cdf:CD630_04480

2. D-Ornithine 4,5-aminomutase (rxn01780_c), EC 5.4.3.5
   D-Ornithine ⇌ 2,4-Diaminopentanoate  (cytosol)
   Genes: cdf:CD630_04450 or cdf:CD630_04460

3. D-Threo-2,4-Diaminopentanoate:Nadp+ Oxidoreductase(Deaminating) (rxn02931_c), EC 1.4.1.12
   2,4-Diaminopentanoate + H2O + NADP ⇌ 2-Amino-4-oxopentanoate + NADPH + NH3 + H+  (cytosol)
   Genes: cdf:CD630_04420

4. D-threo-2,4-diaminopentanoate:NAD+ oxidoreductase (deaminating) (rxn02930_c), EC 1.4.1.12
   H2O + NAD + 2,4-Diaminopentanoate ⇌ NADH + NH3 + H+ + 2-Amino-4-oxopentanoate  (cytosol)
   Genes: cdf:CD630_04420

Genes: cdf:CD630_04420, cdf:CD630_04480, cdf:CD630_04450, cdf:CD630_04460